AGORA2 Clostridiaceae nov ERR2221383: Alanine and aspartate metabolism
Organism: Clostridiaceae nov ERR2221383
8 reactions and 18 genes.

reaction | equation | compartment | EC | gene rule | PMID
Alanine glyoxylate aminotransferase (irreversible) | L-alanine + glyoxylate => Glycine + Pyruvate | cytosol | 2.6.1.44 | (ERR2221383.contigs.RAST.CDS.478 or ERR2221383.contigs.RAST.CDS.518) and unknown gene | -
Alanine Racemase | L-alanine <=> D-alanine | cytosol | 5.1.1.1 | ERR2221383.contigs.RAST.CDS.836 or ERR2221383.contigs.RAST.CDS.2875 | -
D-alanine--D-alanine ligase (EC 6.3.2.4) | 2 D-alanine + ATP => ADP + D-Alanyl-D-alanine + proton + hydrogenphosphate | cytosol | 6.3.2.4 | - | -
Argininosuccinate Synthase | L-aspartate + ATP + L-citrulline => AMP + N(omega)-(L-Arginino)succinate + proton + Diphosphate | cytosol | 6.3.4.5 | ERR2221383.contigs.RAST.CDS.220 | -
Argininosuccinate Lyase | N(omega)-(L-Arginino)succinate <=> L-arginine + Fumarate | cytosol | 4.3.2.1 | ERR2221383.contigs.RAST.CDS.219 | -
Asparagine Synthase (Glutamine-Hydrolysing) | L-aspartate + ATP + L-glutamine + Water => AMP + L-asparagine + L-glutamate + proton + Diphosphate | cytosol | 6.3.5.4 | ERR2221383.contigs.RAST.CDS.2860 or ERR2221383.contigs.RAST.CDS.938 | -
Aspartate Transaminase | 2-Oxoglutarate + L-aspartate <=> L-glutamate + Oxaloacetate | cytosol | 2.6.1.1 | ERR2221383.contigs.RAST.CDS.1637 or ERR2221383.contigs.RAST.CDS.1190 or ERR2221383.contigs.RAST.CDS.884 or ERR2221383.contigs.RAST.CDS.2547 or ERR2221383.contigs.RAST.CDS.1777 or ERR2221383.contigs.RAST.CDS.1075 or ERR2221383.contigs.RAST.CDS.1633 or ERR2221383.contigs.RAST.CDS.579 or ERR2221383.contigs.RAST.CDS.2832 | -
L-aspartase | L-aspartate => Fumarate + Ammonium | cytosol | 4.3.1.1 | ERR2221383.contigs.RAST.CDS.1782 | -